Cardiolipin Biosynthesis CL(i-12:0/18:2(9Z,11Z)/23:0/a-25:0) (SMP0323987)

Organism: Mus musculus
Category: Metabolite Pathway / Metabolic

Summary
Cardiolipin (CL) is an important component of the inner mitochondrial membrane where it constitutes about 20% of the total lipid composition. It is essential for the optimal function of numerous enzymes that are involved in mitochondrial energy metabolism (Wikipedia). Cardiolipin biosynthesis occurs mainly in the mitochondria, but there also exists an alternative synthesis route for CDP-diacylglycerol that takes place in the endoplasmic reticulum. This second route may supplement this pathway. All membrane-localized enzymes are coloured dark green in the image. First, dihydroxyacetone phosphate (or glycerone phosphate) from glycolysis is used by the cytosolic enzyme glycerol-3-phosphate dehydrogenase [NAD(+)] to synthesize sn-glycerol 3-phosphate. Second, the mitochondrial outer membrane enzyme glycerol-3-phosphate acyltransferase esterifies an acyl-group to the sn-1 position of sn-glycerol 3-phosphate to form 1-acyl-sn-glycerol 3-phosphate (lysophosphatidic acid or LPA). Third, the enzyme 1-acyl-sn-glycerol-3-phosphate acyltransferase converts LPA into phosphatidic acid (PA or 1,2-diacyl-sn-glycerol 3-phosphate) by esterifying an acyl-group to the sn-2 position of the glycerol backbone. PA is then transferred to the inner mitochondrial membrane to continue cardiolipin synthesis. Fourth, magnesium-dependent phosphatidate cytidylyltransferase catalyzes the conversion of PA into CDP-diacylglycerol. Fifth, CDP-diacylglycerol--glycerol-3-phosphate 3-phosphatidyltransferase synthesizes phosphatidylglycerophosphate (PGP). Sixth, phosphatidylglycerophosphatase and protein-tyrosine phosphatase dephosphorylates PGP to form phosphatidylglycerol (PG). Last, cardiolipin synthase catalyzes the synthesis of cardiolipin by transferring a phosphatidyl group from a second CDP-diacylglycerol to PG. It requires a divalent metal cation cofactor.

Proteins
Glycerol-3-phosphate dehydrogenase [NAD(+)], cytoplasmic (Gpd1, P13707); Glycerol-3-phosphate dehydrogenase [NAD(+)], cytoplasmic (Gpd1, Q5DTS5); 1-Acyl-sn-glycerol-3-phosphate acyltransferase epsilon (Agpat5, Q9D1E8); 1-acyl-sn-glycerol-3-phosphate acyltransferase epsilon (Agpat5, Q8CGN6); Phosphatidate cytidylyltransferase 2 (Cds2, Q99L43); Phosphatidate cytidylyltransferase 2 (Cds2, Q6NSU1); CDP-diacylglycerol--glycerol-3-phosphate 3-phosphatidyltransferase, mitochondrial (Pgs1, Q8BHF7); CDP-diacylglycerol--glycerol-3-phosphate 3-phosphatidyltransferase, mitochondrial (Pgs1, Q8R4R7); Phosphatidylglycerophosphatase and protein-tyrosine phosphatase 1 (Ptpmt1, Q66GT5); Phosphatidylglycerophosphatase and protein-tyrosine phosphatase 1 (Ptpmt1, Q9D622); Glycerol-3-phosphate acyltransferase; Cardiolipin synthase

Genes in the diagram
Gpam, Crls1

Metabolites
(9Z,11Z)-Octadecadienoyl-CoA; CDP-DG(i-12:0/18:2(9Z,11Z)); Coenzyme A; Cytidine monophosphate; Cytidine triphosphate; Dihydroxyacetone phosphate; Glycerol 3-phosphate; Hydrogen Ion; Isododecanoyl-CoA; LysoPA(i-12:0/0:0); NAD; NADH; PA(i-12:0/18:2(9Z,11Z)); PG(16:0/16:0); PGP(i-12:0/18:2(9Z,11Z)); Phosphate; Pyrophosphate; Water

Reactions among these elements
1. Dihydroxyacetone phosphate + NADH => Glycerol 3-phosphate + NAD; catalysed by Glycerol-3-phosphate dehydrogenase [NAD(+)], cytoplasmic (Gpd1)
2. Isododecanoyl-CoA + Glycerol 3-phosphate => Coenzyme A + LysoPA(i-12:0/0:0); catalysed by Glycerol-3-phosphate acyltransferase
3. LysoPA(i-12:0/0:0) + (9Z,11Z)-Octadecadienoyl-CoA => PA(i-12:0/18:2(9Z,11Z)) + Coenzyme A; catalysed by 1-Acyl-sn-glycerol-3-phosphate acyltransferase epsilon
4. Cytidine triphosphate + PA(i-12:0/18:2(9Z,11Z)) => Pyrophosphate + CDP-DG(i-12:0/18:2(9Z,11Z)); catalysed by Phosphatidate cytidylyltransferase 2
5. CDP-DG(i-12:0/18:2(9Z,11Z)) + Glycerol 3-phosphate => PGP(i-12:0/18:2(9Z,11Z)) + Cytidine monophosphate; catalysed by CDP-diacylglycerol--glycerol-3-phosphate 3-phosphatidyltransferase, mitochondrial

References
PMID 3027100, PMID 3755721, PMID 3015943, PMID 1721057, PMID 16682971, PMID 16141072